2014_12_1_keggIDs_in_common (marichards/methanococcus): Glycolysis / Gluconeogenesis
Organism: an organism or community that the file does not name
16 reactions and 16 genes.
The model file names no subsystems; reactions are grouped by the subsystem or pathway that their identifiers have in BiGG, VMH, KEGG or MetaCyc, so a group may be only a fragment of its pathway.

1. 2-Phospho-D-glycerate hydro-lyase, EC 4.2.1.11
   2-Phospho-D-glycerate <=> H2O + Phosphoenolpyruvate  (cytosol)
   Genes: mmp0396

2. ATP:pyruvate O2-phosphotransferase, EC 2.7.1.40
   ATP + Pyruvate <=> ADP + Phosphoenolpyruvate  (cytosol)
   Genes: mmp1605

3. D-Glucose-6-phosphate ketol-isomerase, EC 5.3.1.9
   D-glucose-6-phosphate <=> D-fructose-6-phosphate  (cytosol)
   Genes: mmp1295

4. beta-D-Glucose 6-phosphate ketol-isomerase, EC 5.3.1.9
   beta-D-Glucose_6-phosphate <=> D-fructose-6-phosphate  (cytosol)
   Genes: mmp1295

5. Dihydrolipoamide:NAD+ oxidoreductase, EC 1.8.1.4
   NAD + Dihydrolipoamide <=> H + NADH + Lipoamide  (cytosol)
   Genes: mmp1332

6. pyruvate:thiamin diphosphate acetaldehydetransferase, EC 1.2.4.1, 2.2.1.6, 4.1.1.1
   H + Pyruvate + TPP => CO2 + 2-Hydroxyethyl-ThPP  (cytosol)
   Genes: mmp0651 and mmp0650

7. Acetate:CoA ligase (AMP-forming), EC 6.2.1.1
   H + CoA + Acetate + ATP => Acetyl-CoA + PPi + AMP  (cytosol)
   Genes: mmp0148

8. Ethanol:NAD+ oxidoreductase, EC 1.1.1.1, 1.1.1.71
   NAD + Ethanol <=> H + NADH + Acetaldehyde  (cytosol)
   Genes: mmp0802

9. 2-Phospho-D-glycerate 2,3-phosphomutase, EC 5.4.2.1, 5.4.2.4
   2-Phospho-D-glycerate <=> 3-Phosphoglycerate  (cytosol)
   Genes: mmp0598 or mmp1439 or mmp0112

10. D-glyceraldehyde-3-phosphate:ferredoxin oxidoreductase, EC 1.2.7.6
   H2O + Glyceraldehyde3-phosphate + Oxidizedferredoxin <=> 3 H + 3-Phosphoglycerate + Reducedferredoxin  (cytosol)
   Genes: mmp0945

11. ATP:3-phospho-D-glycerate 1-phosphotransferase, EC 2.7.2.3
   H + ATP + 3-Phosphoglycerate <=> ADP + 1_3-Bisphospho-D-glycerate  (cytosol)
   Genes: mmp1532

12. D-Glyceraldehyde-3-phosphate:NADP+ oxidoreductase(phosphorylating), EC 1.2.1.12, 1.2.1.13, 1.2.1.59
   NADPH + 1_3-Bisphospho-D-glycerate => NADP + Phosphate + Glyceraldehyde3-phosphate  (cytosol)
   Genes: mmp0325

13. D-Glyceraldehyde-3-phosphate:NAD+ oxidoreductase(phosphorylating), EC 1.2.1.12, 1.2.1.13, 1.2.1.59
   NADP + Phosphate + Glyceraldehyde3-phosphate <=> NADPH + 1_3-Bisphospho-D-glycerate  (cytosol)
   Genes: mmp0325

14. D-Glyceraldehyde-3-phosphate ketol-isomerase, EC 5.3.1.1
   Glyceraldehyde3-phosphate <=> Glycerone-phosphate  (cytosol)
   Genes: mmp0687

15. alpha-D-Glucose 6-phosphate ketol-isomerase, EC 5.1.3.15, 5.3.1.9
   D-glucose-6-phosphate <=> beta-D-Glucose_6-phosphate  (cytosol)
   Genes: mmp1295

16. Acetate:CoA ligase (ADP-forming), EC 6.2.1.13
   CoA + Acetate + ATP => Acetyl-CoA + Phosphate + ADP  (cytosol)
   Genes: mmp0253

Genes: mmp0396, mmp1295, mmp0945, mmp0325, mmp1332, mmp0651, mmp0650, mmp0148, mmp0802, mmp0598, mmp1439, mmp0112, mmp1605, mmp1532, mmp0687, mmp0253